Carbon metabolism - Synechococcus sp. JA-2-3B'a(2-13)
KEGG pathway cyb01200
Organism: Synechococcus sp. JA-2-3B'a(2-13) (Prokaryotes > Bacteria > Cyanobacteriota > Synechococcus)
Projected from a reference pathway through KEGG orthologs, so not all of it need apply to this organism.
Class: Pathway map

Carbon metabolism is the most basic aspect of life. This map presents an overall view of central carbon metabolism, where the number of carbons is shown for each compound denoted by a circle, excluding a cofactor (CoA, CoM, THF, or THMPT) that is replaced by an asterisk. The map contains carbon utilization pathways of glycolysis (map00010), pentose phosphate pathway (map00030), and citrate cycle (map00020), and six known carbon fixation pathways (map00710 and map00720) as well as some pathways of methane metabolism (map00680). The six carbon fixation pathways are: (1) reductive pentose phosphate cycle (Calvin cycle) in plants and cyanobacteria that perform oxygenic photosynthesis, (2) reductive citrate cycle in photosynthetic green sulfur bacteria and some chemolithoautotrophs, (3) 3-hydroxypropionate bi-cycle in photosynthetic green nonsulfur bacteria, two variants of 4-hydroxybutyrate pathways in Crenarchaeota called (4) hydroxypropionate-hydroxybutyrate cycle and (5) dicarboxylate-hydroxybutyrate cycle, and (6) reductive acetyl-CoA pathway in methanogenic bacteria.

Reductive pentose phosphate cycle (Calvin cycle) (module M00165, complete in this genome):
1) CO2 + D-Ribulose 1,5-bisphosphate => 3-Phospho-D-glycerate. D-Ribulose 1,5-bisphosphate + CO2 + H2O <=> 2 3-Phospho-D-glycerate (R00024, EC 4.1.1.39). Catalysed by ribulose-bisphosphate carboxylase large chain: cbbL (CYB_2579); ribulose-bisphosphate carboxylase small chain: cbbS (CYB_2577).
2) 3-Phospho-D-glycerate <=> 3-Phospho-D-glyceroyl phosphate. ATP + 3-Phospho-D-glycerate <=> ADP + 3-Phospho-D-glyceroyl phosphate (R01512, EC 2.7.2.3). Catalysed by phosphoglycerate kinase: pgk (CYB_1693).
3) 3-Phospho-D-glyceroyl phosphate <=> D-Glyceraldehyde 3-phosphate. D-Glyceraldehyde 3-phosphate + Orthophosphate + NAD+ <=> 3-Phospho-D-glyceroyl phosphate + NADH + H+ (R01061, EC 1.2.1.12, 1.2.1.59). Catalysed by glyceraldehyde 3-phosphate dehydrogenase (phosphorylating): gap-1 (CYB_1429); glyceraldehyde-3-phosphate dehydrogenase (NAD(P)+) (phosphorylating): gap-2 (CYB_1704). Alternatively: D-Glyceraldehyde 3-phosphate + Orthophosphate + NADP+ <=> 3-Phospho-D-glyceroyl phosphate + NADPH + H+ (R01063, EC 1.2.1.59). Catalysed by glyceraldehyde-3-phosphate dehydrogenase (NAD(P)+) (phosphorylating): gap-2.
4) D-Glyceraldehyde 3-phosphate <=> Glycerone phosphate (R01015, EC 5.3.1.1). Catalysed by triosephosphate isomerase (TIM): tpiA (CYB_2157).
5) D-Glyceraldehyde 3-phosphate + Glycerone phosphate <=> D-Fructose 1,6-bisphosphate. D-Fructose 1,6-bisphosphate <=> Glycerone phosphate + D-Glyceraldehyde 3-phosphate (R01068, EC 4.1.2.13). Catalysed by fructose-bisphosphate aldolase, class II: fba (CYB_0357).
6) D-Fructose 1,6-bisphosphate => D-Fructose 6-phosphate. D-Fructose 1,6-bisphosphate + H2O <=> D-Fructose 6-phosphate + Orthophosphate (R00762, EC 3.1.3.11). Catalysed by fructose-1,6-bisphosphatase I: fbp (CYB_1986); fructose-1,6-bisphosphatase II / sedoheptulose-1,7-bisphosphatase: glpX (CYB_2257).
7) D-Fructose 6-phosphate + D-Glyceraldehyde 3-phosphate <=> D-Erythrose 4-phosphate + D-Xylulose 5-phosphate (R01067, EC 2.2.1.1). Catalysed by transketolase: tkt (CYB_1119).
8) D-Erythrose 4-phosphate + Glycerone phosphate => Sedoheptulose 1,7-bisphosphate. Sedoheptulose 1,7-bisphosphate <=> Glycerone phosphate + D-Erythrose 4-phosphate (R01829, EC 4.1.2.13). Catalysed by fructose-bisphosphate aldolase, class II: fba.
9) From the product of step 7: D-Erythrose 4-phosphate + D-Fructose 6-phosphate <=> Sedoheptulose 7-phosphate + D-Glyceraldehyde 3-phosphate. Sedoheptulose 7-phosphate + D-Glyceraldehyde 3-phosphate <=> D-Erythrose 4-phosphate + D-Fructose 6-phosphate (R08575, EC 2.2.1.2). Catalysed by transaldolase: tal (CYB_1112).
10) From the product of step 8: Sedoheptulose 1,7-bisphosphate => Sedoheptulose 7-phosphate. Sedoheptulose 1,7-bisphosphate + H2O <=> Sedoheptulose 7-phosphate + Orthophosphate (R01845, EC 3.1.3.11, 3.1.3.37). Catalysed by fructose-1,6-bisphosphatase II / sedoheptulose-1,7-bisphosphatase: glpX.
11) Sedoheptulose 7-phosphate + D-Glyceraldehyde 3-phosphate <=> D-Ribose 5-phosphate + D-Xylulose 5-phosphate (R01641, EC 2.2.1.1). Catalysed by transketolase: tkt.
12) D-Ribose 5-phosphate <=> D-Ribulose 5-phosphate (R01056, EC 5.3.1.6). Catalysed by ribose 5-phosphate isomerase A: rpiA (CYB_2038).
13) From the product of step 11: D-Xylulose 5-phosphate <=> D-Ribulose 5-phosphate. D-Ribulose 5-phosphate <=> D-Xylulose 5-phosphate (R01529, EC 5.1.3.1). Catalysed by ribulose-phosphate 3-epimerase: rpe (CYB_2047).
14) D-Ribulose 5-phosphate => D-Ribulose 1,5-bisphosphate. ATP + D-Ribulose 5-phosphate <=> ADP + D-Ribulose 1,5-bisphosphate (R01523, EC 2.7.1.19). Catalysed by phosphoribulokinase: CYB_0441, prk (CYB_2883).

Pentose phosphate pathway (Pentose phosphate cycle) (module M00004, complete in this genome):
1) beta-D-Glucose 6-phosphate => D-Glucono-1,5-lactone 6-phosphate. beta-D-Glucose 6-phosphate + NADP+ <=> D-Glucono-1,5-lactone 6-phosphate + NADPH + H+ (R02736, EC 1.1.1.363, 1.1.1.49). Catalysed by glucose-6-phosphate 1-dehydrogenase: zwf (CYB_1985). Alternatively: beta-D-Glucose 6-phosphate + NAD+ <=> D-Glucono-1,5-lactone 6-phosphate + NADH + H+ (R10907, EC 1.1.1.363). Catalysed by glucose-6-phosphate 1-dehydrogenase: zwf.
2) D-Glucono-1,5-lactone 6-phosphate => 6-Phospho-D-gluconate. D-Glucono-1,5-lactone 6-phosphate + H2O <=> 6-Phospho-D-gluconate (R02035, EC 3.1.1.31). Catalysed by 6-phosphogluconolactonase: pgl (CYB_2885).
3) 6-Phospho-D-gluconate => D-Ribulose 5-phosphate. 6-Phospho-D-gluconate + NADP+ <=> D-Ribulose 5-phosphate + CO2 + NADPH + H+ (R01528, EC 1.1.1.44). Catalysed by 6-phosphogluconate dehydrogenase: gnd (CYB_2481). Alternatively: 6-Phospho-D-gluconate + NAD+ <=> D-Ribulose 5-phosphate + CO2 + NADH + H+ (R10221, EC 1.1.1.343). Catalysed by 6-phosphogluconate dehydrogenase: gnd.
4) D-Ribulose 5-phosphate <=> D-Xylulose 5-phosphate. Reaction R01529 (rpe), as in step 13 of module M00165.
5) From the product of step 3: D-Ribulose 5-phosphate <=> D-Ribose 5-phosphate. Reaction R01056 (rpiA), as in step 12 of module M00165.
6) D-Ribose 5-phosphate + D-Xylulose 5-phosphate <=> Sedoheptulose 7-phosphate + D-Glyceraldehyde 3-phosphate. Reaction R01641 (tkt), as in step 11 of module M00165.
7) Sedoheptulose 7-phosphate + D-Glyceraldehyde 3-phosphate <=> D-Erythrose 4-phosphate + D-Fructose 6-phosphate. Reaction R08575 (tal), as in step 9 of module M00165.
8) D-Erythrose 4-phosphate + D-Xylulose 5-phosphate <=> D-Fructose 6-phosphate + D-Glyceraldehyde 3-phosphate. Reaction R01067 (tkt), as in step 7 of module M00165.
9) D-Fructose 6-phosphate <=> alpha-D-Glucose 6-phosphate. alpha-D-Glucose 6-phosphate <=> D-Fructose 6-phosphate (R13199, EC 5.3.1.9). Catalysed by glucose-6-phosphate isomerase: pgi (CYB_2919).
10) alpha-D-Glucose 6-phosphate <=> beta-D-Glucose 6-phosphate (R02739, EC 5.3.1.9). Catalysed by glucose-6-phosphate isomerase: pgi.

Glycolysis (Embden-Meyerhof pathway), glucose => pyruvate (module M00001, complete in this genome):
1) alpha-D-Glucose => alpha-D-Glucose 6-phosphate. ATP + alpha-D-Glucose <=> ADP + alpha-D-Glucose 6-phosphate (R01786, EC 2.7.1.2). Catalysed by glucokinase: glk (CYB_0974).
2) alpha-D-Glucose 6-phosphate <=> D-Fructose 6-phosphate. Reaction R13199 (pgi), as in step 9 of module M00004.
3) D-Fructose 6-phosphate => D-Fructose 1,6-bisphosphate. ATP + D-Fructose 6-phosphate <=> ADP + D-Fructose 1,6-bisphosphate (R00756, EC 2.7.1.11). Catalysed by ATP-dependent phosphofructokinase / diphosphate-dependent phosphofructokinase: CYB_2199.
4) D-Fructose 1,6-bisphosphate <=> Glycerone phosphate + D-Glyceraldehyde 3-phosphate. Reaction R01068 (fba), as in step 5 of module M00165.
5) Glycerone phosphate <=> D-Glyceraldehyde 3-phosphate. Reaction R01015 (tpiA), as in step 4 of module M00165.
6) D-Glyceraldehyde 3-phosphate <=> 3-Phospho-D-glyceroyl phosphate. Reaction R01061 (gap-1, gap-2), as in step 3 of module M00165. Alternatively: Reaction R01063 (gap-2), as in step 3 of module M00165.
7) 3-Phospho-D-glyceroyl phosphate <=> 3-Phospho-D-glycerate. Reaction R01512 (pgk), as in step 2 of module M00165.
8) 3-Phospho-D-glycerate <=> 2-Phospho-D-glycerate. 2-Phospho-D-glycerate <=> 3-Phospho-D-glycerate (R01518, EC 5.4.2.12). Catalysed by 2,3-bisphosphoglycerate-independent phosphoglycerate mutase: gpmI (CYB_2684).
9) 2-Phospho-D-glycerate <=> Phosphoenolpyruvate. 2-Phospho-D-glycerate <=> Phosphoenolpyruvate + H2O (R00658, EC 4.2.1.11). Catalysed by enolase 1/2/3: eno (CYB_2531).
10) Phosphoenolpyruvate => Pyruvate. ATP + Pyruvate <=> ADP + Phosphoenolpyruvate (R00200, EC 2.7.1.40). Catalysed by pyruvate kinase: pyk (CYB_1545), CYB_2384.

Glycine cleavage system (module M00621, complete in this genome):
1) Glycine + Lipoylprotein <=> [Protein]-S8-aminomethyldihydrolipoyllysine + CO2 (R03425, EC 1.4.4.2). Catalysed by glycine cleavage system P protein (glycine dehydrogenase): gcvP (CYB_0137).
2) [Protein]-S8-aminomethyldihydrolipoyllysine + Tetrahydrofolate <=> Dihydrolipoylprotein + 5,10-Methylenetetrahydrofolate + Ammonia (R04125, EC 2.1.2.10). Catalysed by glycine cleavage system T protein (aminomethyltransferase): gcvT (CYB_1141).
3) Dihydrolipoylprotein => Lipoylprotein. Dihydrolipoylprotein + NAD+ <=> Lipoylprotein + NADH + H+ (R03815, EC 1.8.1.4). Catalysed by dihydrolipoyl dehydrogenase: lpdA (CYB_0749).
4) From the substrate of step 2: Glycine + Tetrahydrofolate => Ammonia + 5,10-Methylenetetrahydrofolate. Glycine + Tetrahydrofolate + NAD+ <=> 5,10-Methylenetetrahydrofolate + Ammonia + CO2 + NADH + H+ (R01221, EC 1.4.1.27). Catalysed by glycine cleavage system P protein (glycine dehydrogenase): gcvP; dihydrolipoyl dehydrogenase: lpdA; glycine cleavage system T protein (aminomethyltransferase): gcvT; glycine cleavage system H protein: gcvH (CYB_0348).

Citrate cycle, first carbon oxidation, oxaloacetate => 2-oxoglutarate (module M00010, complete in this genome):
1) Oxaloacetate + Acetyl-CoA <=> Citrate. Citrate + CoA <=> Acetyl-CoA + H2O + Oxaloacetate (R00351, EC 2.3.3.5). Catalysed by 2-methylcitrate synthase: CYB_1908.
2) Citrate => Isocitrate. Citrate <=> cis-Aconitate + H2O (R01325, EC 4.2.1.3). Catalysed by aconitate hydratase 2 / 2-methylisocitrate dehydratase: acnB (CYB_1587). Then: Isocitrate <=> cis-Aconitate + H2O (R01900, EC 4.2.1.3). Catalysed by aconitate hydratase 2 / 2-methylisocitrate dehydratase: acnB. Alternatively: Citrate <=> Isocitrate (R01324, EC 4.2.1.3). Catalysed by aconitate hydratase 2 / 2-methylisocitrate dehydratase: acnB.
3) Isocitrate <=> 2-Oxoglutarate. Isocitrate + NAD+ <=> 2-Oxoglutarate + CO2 + NADH + H+ (R00709, EC 1.1.1.41). Catalysed by isocitrate dehydrogenase (NAD+): CYB_1678.

Cysteine biosynthesis, serine => cysteine (module M00021, complete in this genome):
1) L-Serine => O-Acetyl-L-serine. L-Serine + Acetyl-CoA <=> O-Acetyl-L-serine + CoA (R00586, EC 2.3.1.30). Catalysed by serine O-acetyltransferase: cysE (CYB_2852).
2) O-Acetyl-L-serine + Hydrogen sulfide => L-Cysteine. O-Acetyl-L-serine + Hydrogen sulfide <=> L-Cysteine + Acetate (R00897, EC 2.5.1.47). Catalysed by cysteine synthase: cysK (CYB_1982).

Further reactions:
* Acetyl-CoA => Malonyl-CoA. ATP + Acetyl-CoA + HCO3- <=> ADP + Orthophosphate + Malonyl-CoA (R00742, EC 6.4.1.2). Catalysed by acetyl-CoA carboxylase, biotin carboxylase subunit: accC (CYB_1391); acetyl-CoA carboxylase carboxyl transferase subunit alpha: accA (CYB_2755); acetyl-CoA carboxylase carboxyl transferase subunit beta: accD (CYB_2665); acetyl-CoA carboxylase biotin carboxyl carrier protein: accB (CYB_0436).
* Succinate <=> Fumarate. Quinone + Succinate <=> Hydroquinone + Fumarate (R02164, EC 1.3.5.1). Catalysed by succinate dehydrogenase flavoprotein subunit: CYB_2127; succinate dehydrogenase iron-sulfur subunit: CYB_2507; succinate dehydrogenase cytochrome b subunit: CYB_1348.
* Fumarate <=> (S)-Malate. (S)-Malate <=> Fumarate + H2O (R01082, EC 4.2.1.2). Catalysed by fumarate hydratase, class II: CYB_0526.
* Pyruvate => Phosphoenolpyruvate. ATP + Pyruvate + H2O <=> AMP + Phosphoenolpyruvate + Orthophosphate (R00199, EC 2.7.9.2). Catalysed by pyruvate, water dikinase: ppsA (CYB_1115).
* Phosphoenolpyruvate => Oxaloacetate. Orthophosphate + Oxaloacetate <=> H2O + Phosphoenolpyruvate + CO2 (R00345, EC 4.1.1.31). Catalysed by phosphoenolpyruvate carboxylase: ppc (CYB_1842).
* D-Ribulose 1,5-bisphosphate => 2-Phosphoglycolate + 3-Phospho-D-glycerate. D-Ribulose 1,5-bisphosphate + Oxygen <=> 3-Phospho-D-glycerate + 2-Phosphoglycolate (R03140, EC 4.1.1.39). Catalysed by ribulose-bisphosphate carboxylase large chain: cbbL; ribulose-bisphosphate carboxylase small chain: cbbS.
* Glycine => L-Serine. 5,10-Methylenetetrahydrofolate + Glycine + H2O <=> Tetrahydrofolate + L-Serine (R00945, EC 2.1.2.1). Catalysed by glycine hydroxymethyltransferase: glyA (CYB_2810).
* (S)-Malate <=> Pyruvate. (S)-Malate + NAD+ <=> Pyruvate + CO2 + NADH + H+ (R00214, EC 1.1.1.38). Catalysed by malate dehydrogenase (oxaloacetate-decarboxylating): CYB_0613.
* Acetate <=> Acetyl phosphate. ATP + Acetate <=> ADP + Acetyl phosphate (R00315, EC 2.7.2.1). Catalysed by acetate kinase: ackA (CYB_1384).
* 10-Formyltetrahydrofolate => 5,10-Methenyltetrahydrofolate. 5,10-Methenyltetrahydrofolate + H2O <=> 10-Formyltetrahydrofolate + H+ (R01655, EC 3.5.4.9). Catalysed by methylenetetrahydrofolate dehydrogenase (NADP+) / methenyltetrahydrofolate cyclohydrolase: folD (CYB_0090).
* 5,10-Methenyltetrahydrofolate => 5,10-Methylenetetrahydrofolate. 5,10-Methylenetetrahydrofolate + NADP+ <=> 5,10-Methenyltetrahydrofolate + NADPH (R01220, EC 1.5.1.5). Catalysed by methylenetetrahydrofolate dehydrogenase (NADP+) / methenyltetrahydrofolate cyclohydrolase: folD.
* 5,10-Methylenetetrahydrofolate => 5-Methyltetrahydrofolate. 5-Methyltetrahydrofolate + NAD+ <=> 5,10-Methylenetetrahydrofolate + NADH + H+ (R07168, EC 1.5.1.54). Catalysed by methylenetetrahydrofolate reductase (NADH): CYB_0923.
* 2-Dehydro-3-deoxy-6-phospho-D-gluconate <=> D-Glyceraldehyde 3-phosphate + Pyruvate (R05605, EC 4.1.2.14). Catalysed by 2-dehydro-3-deoxyphosphogluconate aldolase / (4S)-4-hydroxy-2-oxoglutarate aldolase: eda (CYB_1899).
* 3-Phospho-D-glycerate => 3-Phosphonooxypyruvate. 3-Phospho-D-glycerate + NAD+ <=> 3-Phosphonooxypyruvate + NADH + H+ (R01513, EC 1.1.1.95). Catalysed by D-3-phosphoglycerate dehydrogenase / 2-oxoglutarate reductase: serA (CYB_1383).
* D-Ribose 5-phosphate <=> 5-Phospho-alpha-D-ribose 1-diphosphate. ATP + D-Ribose 5-phosphate <=> AMP + 5-Phospho-alpha-D-ribose 1-diphosphate (R01049, EC 2.7.6.1). Catalysed by ribose-phosphate pyrophosphokinase: prs (CYB_1652).
* (Z)-But-2-ene-1,2,3-tricarboxylate <=> (2S,3R)-3-Hydroxybutane-1,2,3-tricarboxylate. (2S,3R)-3-Hydroxybutane-1,2,3-tricarboxylate <=> (Z)-But-2-ene-1,2,3-tricarboxylate + H2O (R04425, EC 4.2.1.99). Catalysed by aconitate hydratase 2 / 2-methylisocitrate dehydratase: acnB.
* Pyruvate => Acetyl-CoA. Pyruvate + CoA + NAD+ <=> Acetyl-CoA + CO2 + NADH + H+ (R00209, EC 1.2.1.104). Catalysed by pyruvate dehydrogenase E1 component subunit alpha: CYB_0299; pyruvate dehydrogenase E1 component subunit beta: CYB_1765; dihydrolipoyl dehydrogenase: lpdA; pyruvate dehydrogenase E2 component (dihydrolipoyllysine-residue acetyltransferase): CYB_1116.
* 2-Oxoglutarate => Succinyl-CoA. 2-Oxoglutarate + CoA + NAD+ <=> Succinyl-CoA + CO2 + NADH + H+ (R08549, EC 1.2.1.105). Catalysed by dihydrolipoyl dehydrogenase: lpdA.
* alpha-D-Glucose 6-phosphate <=> beta-D-Fructose 6-phosphate (R02740, EC 5.3.1.9). Catalysed by glucose-6-phosphate isomerase: pgi.

Modules complete in this genome:
* Cysteine biosynthesis, serine => cysteine (M00021)
* Citrate cycle, first carbon oxidation, oxaloacetate => 2-oxoglutarate (M00010)
* Glycolysis, core module involving three-carbon compounds (M00002)
* Pentose phosphate pathway (Pentose phosphate cycle) (M00004)
* PRPP biosynthesis, ribose-5P => PRPP (M00005)
* Pentose phosphate pathway, oxidative phase, glucose-6P => ribulose-5P (M00006)
* Glycolysis (Embden-Meyerhof pathway), glucose => pyruvate (M00001)
* Pentose phosphate pathway, non-oxidative phase, fructose-6P => ribose-5P (M00007)
* Glycine cleavage system (M00621)
* Pyruvate oxidation, pyruvate => acetyl-CoA (M00307)
* Reductive pentose phosphate cycle (Calvin cycle) (M00165)
